272947.5 (emmamglass/PATHGENN): Inositol phosphate metabolism
Organism: Rickettsia prowazekii str. Madrid E
3 reactions and 1 gene.
The model file names no subsystems; reactions are grouped by the subsystem or pathway that their identifiers have in BiGG, VMH, KEGG or MetaCyc, so a group may be only a fragment of its pathway.
Identifiers like rpr:RP239 are KEGG genes, often of other species, which seem to stand in for this genome's matching genes.

- Inositol 1-phosphate + H2O => L-Inositol + Phosphate in the cytosol. 1D-myo-Inositol 1-phosphate phosphohydrolase (EC 3.1.3.25), encoded by rpr:RP239.
- L-Inositol + CDP-diacylglycerol <=> 1-Phosphatidyl-myo-inositol + CMP + H+ in the cytosol. CDPdiacylglycerol:myo-inositol 3-phosphatidyltransferase (EC 2.7.8.11), no gene assigned.
- Inositol 4-phosphate + H2O => Phosphate + L-Inositol in the cytosol. 1D-myo-Inositol 4-phosphate phosphohydrolase (EC 3.1.3.25), encoded by rpr:RP239.